Histidine metabolism in Lacticaseibacillus rhamnosus
Subsystem of Lactobacillus_rhamnosus (ChildrenGutMicrobialGEMs), a genome-scale metabolic model of Lacticaseibacillus rhamnosus. It holds 11 reactions.

1. L-Histidinol-phosphate phosphohydrolase, EC 3.1.3.15
   H2O + L-histidinol-phosphate => H+ + Phosphate + L-Histidinol  (cyrosol)

2. L-Histidinol:NAD+ oxidoreductase, EC 1.1.1.23
   L-Histidinol + NAD <=> H+ + NADH + L-Histidinal  (cyrosol)

3. L-Histidinal:NAD+ oxidoreductase, EC 1.1.1.23
   H2O + NAD + L-Histidinal => 2 H+ + NADH + L-Histidine  (cyrosol)

4. N-Formyl-L-glutamate amidohydrolase, EC 3.5.1.68
   H2O + N-Formyl-L-glutamate <=> L-Glutamate + Formate  (cyrosol)

5. 5-Amino-2-oxopentanoate:2-oxoglutarate aminotransferase, EC 2.6.1.9
   L-histidinol-phosphate + 2-Oxoglutarate <=> L-Glutamate + imidazole acetol-phosphate  (cyrosol)

6. 1-(5-Phospho-D-ribosyl)-ATP:pyrophosphate phosphoribosyl-transferase, EC 2.4.2.17
   ATP + PRPP => PPi + Phosphoribosyl-ATP  (cyrosol)

7. Phosphoribosyl-ATP pyrophosphohydrolase, EC 3.6.1.31
   H2O + Phosphoribosyl-ATP => PPi + Phosphoribosyl-AMP  (cyrosol)

8. 1-(5-phospho-D-ribosyl)-AMP 1,6-hydrolase, EC 3.5.4.19
   H2O + Phosphoribosyl-AMP <=> phosphoribosylformiminoaicar-phosphate  (cyrosol)

9. N-(5'-Phospho-D-ribosylformimino)-5-amino-1-, EC 5.3.1.16
   phosphoribosylformiminoaicar-phosphate <=> phosphoribulosylformimino-AICAR-phosphate  (cyrosol)

10. Imidazole-glycerol-3-phosphate synthase, EC 2.4.2.-
   L-Glutamine + phosphoribulosylformimino-AICAR-phosphate => H+ + L-Glutamate + AICAR + D-erythro-imidazol-glycerol-phosphate  (cyrosol)

11. D-erythro-1-(Imidazol-4-yl)glycerol 3-phosphate hydro-lyase, EC 4.2.1.19
   D-erythro-imidazol-glycerol-phosphate => H2O + imidazole acetol-phosphate  (cyrosol)